Amino sugar and nucleotide sugar metabolism in an organism or community that the file does not name
Subsystem of workspaceFinalTests12thSep (franciscozorrilla/Chalmers-iGEM2018), a genome-scale metabolic model of an organism or community that the file does not name. It holds 21 reactions and 31 genes.

- ATP + D-galactose => ADP + alpha-D-galactose 1-phosphate + H+ in the system. galactokinase (EC 2.7.1.6), encoded by KQC44958.1 or KQC45437.1. Reaction included by getModelFromHomology
- alpha-D-galactose 1-phosphate + H+ + UTP => diphosphate + UDP-D-galactose in the system. galactose-1-phosphate uridylyltransferase (EC 2.7.7.12), encoded by KQC45435.1. Reaction included by getModelFromHomology
- UDP-D-glucose <=> UDP-D-galactose in the system. UDPglucose 4-epimerase (EC 5.1.3.2, 5.1.3.3), encoded by KQC41284.1 or KQC43368.1 or KQC45436.1. Reaction included by getModelFromHomology
- alpha-D-galactose 1-phosphate + UDP-D-glucose <=> D-glucose 1-phosphate + UDP-D-galactose in the system. UDPglucose--hexose-1-phosphate uridylyltransferase (EC 2.7.7.12), encoded by KQC45435.1. Reaction included by getModelFromHomology
- D-glucose 6-phosphate <=> D-glucose 1-phosphate in the system. phosphoglucomutase (EC 5.4.2.2), encoded by KQC41859.1 or KQC42744.1. Reaction included by getModelFromHomology
- D-glucose 1-phosphate + H+ + UTP <=> diphosphate + UDP-D-glucose in the system. UTP-glucose-1-phosphate uridylyltransferase (EC 2.7.7.9), encoded by KQC42663.1 or KQC43584.1. Reaction included by getModelFromHomology
- ATP + D-fructose => ADP + D-fructose 6-phosphate + H+ in the system. hexokinase (D-fructose:ATP) (EC 2.7.1.1), encoded by KQC42513.1 or KQC44095.1 or KQC44107.1 or KQC44498.1 or KQC45299.1. Reaction included by getModelFromHomology
- D-glucose 6-phosphate <=> D-fructose 6-phosphate in the system. glucose-6-phosphate isomerase (EC 5.3.1.9), encoded by KQC45597.1. Reaction included by getModelFromHomology
- D-fructose 6-phosphate + L-glutamine => alpha-D-glucosamine 6-phosphate + L-glutamate in the system. glutamine-fructose-6-phosphate transaminase (EC 2.6.1.16), encoded by KQC41840.1 or KQC42725.1. Reaction included by getModelFromHomology
- acetyl-CoA + alpha-D-glucosamine 6-phosphate <=> CoA + H+ + N-acetyl-D-glucosamine 6-phosphate in the system. N-acetylglucosamine-6-phosphate synthase (EC 2.3.1.4), encoded by KQC44172.1. Reaction included by getModelFromHomology
- N-acetyl-D-glucosamine 6-phosphate <=> N-acetyl-alpha-D-glucosamine 1-phosphate in the system. phosphoacetylglucosamine mutase (EC 5.4.2.3), encoded by KQC44261.1. Reaction included by getModelFromHomology
- H+ + N-acetyl-alpha-D-glucosamine 1-phosphate + UTP <=> diphosphate + UDP-N-acetyl-alpha-D-glucosamine in the system. UDP-N-acetylglucosamine diphosphorylase (EC 2.7.7.23), encoded by KQC45054.1. Reaction included by getModelFromHomology
- UDP-N-acetyl-alpha-D-glucosamine => chitin + H+ + UDP in the system. chitin synthase (EC 2.4.1.16), encoded by KQC41519.1 or KQC45440.1 or KQC45441.1 or KQC45454.1. Reaction included by getModelFromHomology
- chitin + H2O => acetate + chitosan + H+ in the system. chitin deacetylase (EC 3.5.1.41), encoded by KQC42391.1 or KQC42392.1. Reaction included by getModelFromHomology
- alpha-D-glucosamine 1-phosphate <=> alpha-D-glucosamine 6-phosphate in the system. phosphoglucosamine mutase (EC 5.4.2.3), encoded by KQC44261.1. Reaction included by getModelFromHomology
- D-mannose 6-phosphate <=> D-fructose 6-phosphate in the system. mannose-6-phosphate isomerase (EC 5.3.1.8), encoded by KQC44313.1. Reaction included by getModelFromHomology
- ATP + D-glucose => ADP + D-glucose 6-phosphate + H+ in the system. hexokinase (D-glucose:ATP) (EC 2.7.1.1, 2.7.1.2), encoded by KQC42513.1 or KQC44095.1 or KQC44107.1 or KQC44498.1 or KQC45299.1. Reaction included by getModelFromHomology
- ATP + D-mannose => ADP + D-mannose 6-phosphate + H+ in the system. hexokinase (D-mannose:ATP) (EC 2.7.1.1), encoded by KQC42513.1 or KQC44095.1 or KQC44107.1 or KQC44498.1 or KQC45299.1. Reaction included by getModelFromHomology
- D-mannose 1-phosphate <=> D-mannose 6-phosphate in the system. phosphomannomutase (EC 5.4.2.8), encoded by KQC44199.1. Reaction included by getModelFromHomology
- D-mannose 1-phosphate + GTP + H+ => diphosphate + GDP-alpha-D-mannose in the system. mannose-1-phosphate guanylyltransferase (EC 2.7.7.13), encoded by KQC45011.1. Reaction included by getModelFromHomology
- alpha-D-ribose 1-phosphate(2-) <=> ribose-5-phosphate in the system. phosphopentomutase (EC 5.4.2.2, 5.4.2.7), encoded by KQC41859.1 or KQC42024.1 or KQC42744.1. Reaction included by getModelFromHomology

Genes: KQC42391.1, KQC42392.1, KQC41519.1, KQC45440.1, KQC45441.1, KQC45454.1, KQC44958.1, KQC45437.1, KQC45435.1, KQC45597.1, KQC41840.1, KQC42725.1, KQC42513.1, KQC44095.1, KQC44107.1, KQC44498.1, KQC45299.1, KQC45011.1, KQC44313.1, KQC44172.1, KQC44261.1, KQC41859.1, KQC42744.1, KQC44199.1, KQC42024.1, KQC45054.1, KQC41284.1, KQC43368.1, KQC45436.1, KQC42663.1, KQC43584.1